Lactobacillus johnsonii strain 117x (Tjmoutinho/Lactobacillus): Primary bile acid biosynthesis
Organism: Lactobacillus johnsonii
6 reactions and 2 genes.
The model file names no subsystems; reactions are grouped by the subsystem or pathway that their identifiers have in BiGG, VMH, KEGG or MetaCyc, so a group may be only a fragment of its pathway.

- H2O + Taurochenodeoxycholate <-> Taurine + Chenodiol in the cytosol. chenodeoxycholoyltaurine amidohydrolase (EC 3.5.1.24, 3.5.1.74), encoded by 33959_._332_._peg_._36.
- H2O + Taurocholate <-> Taurine + Cholate in the cytosol. Taurocholate amidohydrolase (EC 3.5.1.24), encoded by 33959_._332_._peg_._36.
- H2O + Glycocholate <-> Glycine + Cholate in the cytosol. Glycocholate amidohydrolase (EC 3.5.1.24), encoded by 33959_._332_._peg_._36.
- H2O + Glycochenodeoxycholate <-> Glycine + Chenodiol in the cytosol. Glycochenodeoxycholate amidohydrolase (EC 3.5.1.24), encoded by 33959_._332_._peg_._36.
- Propionyl-CoA + Choloyl-CoA <-> CoA + 3alpha,7alpha,12alpha-Trihydroxy-5beta-24-oxocholestanoyl-CoA in the cytosol. 3alpha,7alpha,12alpha-trihydroxy-5beta-cholanoyl-CoA:propanoyl-CoA C-acyltransferase (EC 2.3.1.176), encoded by 33959_._332_._peg_._1771.
- Propionyl-CoA + Chenodeoxycholoyl-CoA <-> CoA + 3alpha,7alpha-Dihydroxy-5beta-24-oxocholestanoyl-CoA in the cytosol. Propanoyl-CoA:acetyl-CoA C-acyltransferase (EC 2.3.1.176), encoded by 33959_._332_._peg_._1771.

Genes: 33959_._332_._peg_._36, 33959_._332_._peg_._1771